One subsystem of EMBL GEMs Prevotella micans DSM 21469 JCM 16134, a genome-scale metabolic model of Prevotella micans DSM 21469 JCM 16134: 14 reactions and 11 genes.
The model file names no subsystems; reactions are grouped by the subsystem or pathway that their identifiers have in BiGG, VMH, KEGG or MetaCyc, so a group may be only a fragment of its pathway.

1. Enolase, EC 4.2.1.11
   D-Glycerate 2-phosphate <=> H2O + Phosphoenolpyruvate  (cytosol)
   Genes: WP_006952506.1

2. Pyruvate kinase, EC 2.7.1.40
   ADP + H+ + Phosphoenolpyruvate => ATP + Pyruvate  (cytosol)
   Genes: WP_006952982.1

3. Glycine-cleavage complex, EC 1.8.1.4
   NAD+ + Dihydrolipolprotein => H+ + NADH + Lipoylprotein  (cytosol)
   Genes: WP_006951581.1

4. Hexokinase (D-glucose:ATP), EC 2.7.1.2
   ATP + D-Glucose => ADP + D-Glucose 6-phosphate + H+  (cytosol)
   Genes: WP_006953395.1

5. Glucose-6-phosphate isomerase, EC 5.3.1.9
   D-Glucose 6-phosphate <=> D-Fructose 6-phosphate  (cytosol)

6. Phosphofructokinase, EC 2.7.1.11
   ATP + D-Fructose 6-phosphate => ADP + D-Fructose 1,6-bisphosphate + H+  (cytosol)
   Genes: WP_006952942.1

7. Fructose-bisphosphate aldolase, EC 4.1.2.13
   D-Fructose 1,6-bisphosphate <=> Dihydroxyacetone phosphate + Glyceraldehyde 3-phosphate  (cytosol)

8. Triose-phosphate isomerase, EC 5.3.1.1
   Dihydroxyacetone phosphate <=> Glyceraldehyde 3-phosphate  (cytosol)

9. Glyceraldehyde-3-phosphate dehydrogenase, EC 1.2.1.59
   Glyceraldehyde 3-phosphate + NAD+ + Phosphate <=> 3-Phospho-D-glyceroyl phosphate + H+ + NADH  (cytosol)
   Genes: WP_006953133.1

10. Phosphofructokinase (ppi-dependent, EC 2.7.1.90
   D-Fructose 6-phosphate + Diphosphate => D-Fructose 1,6-bisphosphate + H+ + Phosphate  (cytosol)
   Genes: WP_006952714.1

11. Phosphoglycerate mutase, EC 5.4.2.12
   D-Glycerate 2-phosphate <=> 3-Phospho-D-glycerate  (cytosol)
   Genes: WP_006951042.1 or WP_018572331.1

12. Glycogen phosphorylase
   Glycogen + Phosphate => D-Glucose 1-phosphate  (cytosol)
   Genes: WP_006951697.1

13. Glucose-1-phosphate adenylyltransferase, EC 2.7.7.27
   ATP + D-Glucose 1-phosphate + H+ => ADPglucose + Diphosphate  (cytosol)

14. Glycogen synthase (ADPGlc), EC 2.4.1.21
   ADPglucose => ADP + Glycogen + H+  (cytosol)
   Genes: WP_006951601.1

Genes: WP_006952506.1, WP_006953133.1, WP_006951581.1, WP_006951697.1, WP_006951601.1, WP_006953395.1, WP_006952942.1, WP_006952714.1, WP_006951042.1, WP_018572331.1, WP_006952982.1

Subsystem: Glycolysis / Gluconeogenesis